2702.157 (emmamglass/bacterialvaginosis_interactions): Nicotinate and nicotinamide metabolism
Organism: Gardnerella vaginalis
12 reactions and 11 genes.
The model file names no subsystems; reactions are grouped by the subsystem or pathway that their identifiers have in BiGG, VMH, KEGG or MetaCyc, so a group may be only a fragment of its pathway.
The model names genes by KEGG entries, such as gva:HMPREF0424_0680. These are probably homologs, not this organism's own genes.

1. Rxnbwi-19.X, EC 2.7.1.23
   ATP + NAD <=> NADP + ADP + H+  (cytosol)
   Genes: gva:HMPREF0424_0680

2. NAD diphosphatase, EC 3.6.1.22, 3.6.1.9
   H2O + NAD => AMP + 2 H+ + Nicotinamide ribonucleotide  (cytosol)
   Genes: poc:NCTC13071_01717

3. Atp:Nicotinamide-Nucleotide Adenylyltransferase, Nucleus, EC 2.7.7.1, 2.7.7.18
   Nicotinamide ribonucleotide + ATP <=> NAD + PPi  (cytosol)
   Genes: mul:MUL_3692 or gva:HMPREF0424_1016

4. Nicotinamide-D-ribonucleotide amidohydrolase, EC 3.5.1.42
   H2O + Nicotinamide ribonucleotide <=> NH3 + Nicotinate ribonucleotide  (cytosol)
   Genes: gva:HMPREF0424_1022

5. Nicotinate Phosphoribosyltransferase, EC 2.4.2.11
   Nicotinate ribonucleotide + PPi <=> PRPP + Niacin  (cytosol)
   Genes: aaxa:NCTC10138_01451 or gva:HMPREF0424_0330

6. Nicotinamidase, EC 3.5.1.19, 3.5.1.4
   Nicotinamide + H2O <=> NH3 + Niacin  (cytosol)
   Genes: tep:TepRe1_1603

7. Atp:Nicotinamide-Nucleotide Adenylyltransferase, Nucleus, EC 2.7.7.1, 2.7.7.18
   ATP + Nicotinate ribonucleotide => Deamido-NAD + PPi  (cytosol)
   Genes: mul:MUL_3692 or gva:HMPREF0424_1016

8. Deamino-NAD+ nucleotidohydrolase, EC 3.6.1.22, 3.6.1.9
   H2O + Deamido-NAD <=> AMP + 2 H+ + Nicotinate ribonucleotide  (cytosol)
   Genes: poc:NCTC13071_01717

9. Nicotinate D-ribonucleotide phosphohydrolase, EC 3.1.3.5
   H2O + Nicotinate ribonucleotide => Nicotinate D-ribonucleoside + Phosphate  (cytosol)
   Genes: bana:BARAN1_0251

10. Nad(+) Synthase (Glutamine-Hydrolysing), EC 6.3.5.1
   H2O + ATP + L-Glutamine + Deamido-NAD => NAD + PPi + AMP + L-Glutamate + 2 H+  (cytosol)
   Genes: gva:HMPREF0424_0887

11. Nicotinamide ribonucleotide phosphohydrolase, EC 3.1.3.5
   H2O + Nicotinamide ribonucleotide <=> N-Ribosylnicotinamide + Phosphate  (cytosol)
   Genes: bana:BARAN1_0251

12. N-ribosylnicotinamide ribohydrolase, EC 3.2.2.-, 3.2.2.1
   H2O + N-Ribosylnicotinamide => H+ + Nicotinamide + beta-D-Ribofuranose  (cytosol)
   Genes: gvg:HMPREF0421_21146